One subsystem of GCA_036503815.1 (dienerlab/2026_strain_course), a genome-scale metabolic model of an organism or community that the file does not name: 44 reactions and 25 genes.

reaction | equation | compartment | EC | gene rule | PMID
2-phospho-D-glycerate hydro-lyase (phosphoenolpyruvate-forming) | 2-Phospho-D-glycerate <=> H2O + Phosphoenolpyruvate | cytosol | 4.2.1.11 | AP027764_1_1006 | -
ATP:pyruvate 2-O-phosphotransferase | H+ + ADP + Phosphoenolpyruvate => Pyruvate + ATP | cytosol | 2.7.1.40 | AP027764_1_2023 or AP027764_1_2199 | -
ATP:pyruvate,water phosphotransferase | H2O + Pyruvate + ATP => Phosphate + 3 H+ + AMP + Phosphoenolpyruvate | cytosol | 2.7.9.2 | AP027764_1_2173 | -
GTP:pyruvate 2-O-phosphotransferase | H+ + Phosphoenolpyruvate + GDP => Pyruvate + GTP | cytosol | 2.7.1.40 | AP027764_1_2023 or AP027764_1_2199 | -
CTP:pyruvate 2-O-phosphotransferase | H+ + Phosphoenolpyruvate + CDP => Pyruvate + CTP | cytosol | 2.7.1.40 | AP027764_1_2023 or AP027764_1_2199 | -
CTP:D-fructose-6-phosphate 1-phosphotransferase | CTP + D-fructose-6-phosphate => H+ + CDP + D-fructose-1,6-bisphosphate | cytosol | 2.7.1.11 | AP027764_1_2153 or AP027764_1_4341 | -
D-Fructose-1,6-bisphosphate 1-phosphohydrolase | H2O + D-fructose-1,6-bisphosphate => Phosphate + D-fructose-6-phosphate | cytosol | 3.1.3.11 | AP027764_1_3067 or AP027764_1_3432 or AP027764_1_4031 or AP027764_1_4332 or AP027764_1_837 | -
ATP:D-fructose-6-phosphate 1-phosphotransferase | ATP + D-fructose-6-phosphate => H+ + ADP + D-fructose-1,6-bisphosphate | cytosol | 2.7.1.11 | AP027764_1_2153 or AP027764_1_4341 | -
D-fructose-1,6-bisphosphate D-glyceraldehyde-3-phosphate-lyase (glycerone-phosphate-forming) | D-fructose-1,6-bisphosphate <=> Glycerone-phosphate + Glyceraldehyde3-phosphate | cytosol | 4.1.2.13 | AP027764_1_1706 or AP027764_1_1707 or AP027764_1_507 or AP027764_1_626 or AP027764_1_842 | -
D-glyceraldehyde-3-phosphate aldose-ketose-isomerase | Glyceraldehyde3-phosphate <=> Glycerone-phosphate | cytosol | 5.3.1.1 | AP027764_1_4338 | -
Sedoheptulose 1,7-bisphosphate D-glyceraldehyde-3-phosphate-lyase | Sedoheptulose 1,7-bisphosphate <=> Glycerone-phosphate + D-Erythrose4-phosphate | cytosol | 4.1.2.13 | AP027764_1_1706 or AP027764_1_1707 or AP027764_1_507 or AP027764_1_626 or AP027764_1_842 | -
D-Fructose 1-phosphate D-glyceraldehyde-3-phosphate-lyase | D-fructose-1-phosphate <=> Glycerone-phosphate + D-Glyceraldehyde | cytosol | 4.1.2.13 | AP027764_1_1706 or AP027764_1_1707 or AP027764_1_507 or AP027764_1_626 or AP027764_1_842 | -
beta-D-fructose-1,6-bisphosphate D-glyceraldehyde-3-phosphate-lyase (glycerone-phosphate-forming) | 1,6-di-O-phosphonato-beta-D-fructofuranose <=> Glycerone-phosphate + Glyceraldehyde3-phosphate | cytosol | 4.1.2.13 | AP027764_1_1706 or AP027764_1_1707 or AP027764_1_507 or AP027764_1_626 or AP027764_1_842 | -
D-Glyceraldehyde-3-phosphate:NAD+ oxidoreductase(phosphorylating) | Phosphate + NAD + Glyceraldehyde3-phosphate <=> H+ + NADH + 1,3-Bisphospho-D-glycerate | cytosol | 1.2.1.12 | AP027764_1_2098 or AP027764_1_2477 or AP027764_1_840 | -
ATP:3-phospho-D-glycerate 1-phosphotransferase | ATP + 3-Phosphoglycerate <=> ADP + 1,3-Bisphospho-D-glycerate | cytosol | 2.7.2.3 | AP027764_1_841 | -
3-phospho-D-glycerate 1,2-phosphomutase | H+ + 1,3-Bisphospho-D-glycerate => DPG | cytosol | 5.4.2.11 | AP027764_1_3078 | -
2,3-bisphospho-D-glycerate 2-phosphohydrolase | H2O + DPG => Phosphate + 2 H+ + 3-Phosphoglycerate | cytosol | 5.4.2.11 | AP027764_1_3078 | -
2-Phospho-D-glycerate 2,3-phosphomutase | 2-Phospho-D-glycerate <=> 3-Phosphoglycerate | cytosol | 5.4.2.12 | AP027764_1_108 or AP027764_1_3078 | -
UTP:D-fructose-6-phosphate 1-phosphotransferase | UTP + D-fructose-6-phosphate => H+ + UDP + D-fructose-1,6-bisphosphate | cytosol | 2.7.1.11 | AP027764_1_2153 or AP027764_1_4341 | -
ITP:D-fructose-6-phosphate 1-phosphotransferase | ITP + D-fructose-6-phosphate => H+ + IDP + D-fructose-1,6-bisphosphate | cytosol | 2.7.1.11 | AP027764_1_2153 or AP027764_1_4341 | -
ITP:pyruvate 2-O-phosphotransferase | H+ + Phosphoenolpyruvate + IDP => Pyruvate + ITP | cytosol | 2.7.1.40 | AP027764_1_2023 or AP027764_1_2199 | -
ITP:Sedoheptulose 7-phosphate 1-phosphotransferase | ITP + Sedoheptulose7-phosphate => H+ + IDP + Sedoheptulose 1,7-bisphosphate | cytosol | 2.7.1.11 | AP027764_1_2153 or AP027764_1_4341 | -
ITP:D-Tagatose 6-phosphate 1-phosphotransferase | ITP + D-Tagatose 6-phosphate => H+ + IDP + D-Tagatose 1,6-biphosphate | cytosol | 2.7.1.11 | AP027764_1_2153 or AP027764_1_4341 | -
ITP:D-fructose-6-phosphate 1-phosphotransferase | ITP + 6-O-phosphonato-beta-D-fructofuranose => H+ + IDP + 1,6-di-O-phosphonato-beta-D-fructofuranose | cytosol | 2.7.1.11 | AP027764_1_2153 or AP027764_1_4341 | -
beta-D-Fructose 1,6-bisphosphate 1-phosphohydrolase | H2O + 1,6-di-O-phosphonato-beta-D-fructofuranose => Phosphate + 6-O-phosphonato-beta-D-fructofuranose | cytosol | 3.1.3.11 | AP027764_1_3067 or AP027764_1_3432 or AP027764_1_4031 or AP027764_1_4332 or AP027764_1_837 | -
CTP:D-fructose-6-phosphate 1-phosphotransferase | CTP + 6-O-phosphonato-beta-D-fructofuranose => H+ + CDP + 1,6-di-O-phosphonato-beta-D-fructofuranose | cytosol | 2.7.1.11 | AP027764_1_2153 or AP027764_1_4341 | -
Fructose-bisphosphatase | H2O + 1,6-di-O-phosphonato-beta-D-fructofuranose => Phosphate + D-fructose-6-phosphate | cytosol | 3.1.3.11 | AP027764_1_3067 or AP027764_1_3432 or AP027764_1_4031 or AP027764_1_4332 or AP027764_1_837 | -
D-glucose-6-phosphate aldose-ketose-isomerase | D-glucose-6-phosphate <=> D-fructose-6-phosphate | cytosol | 5.3.1.9 | AP027764_1_4239 or AP027764_1_940 | -
beta-D-Glucose 6-phosphate ketol-isomerase | beta-D-Glucose 6-phosphate <=> D-fructose-6-phosphate | cytosol | 5.3.1.9 | AP027764_1_4239 or AP027764_1_940 | -
UTP:D-fructose-6-phosphate 1-phosphotransferase | UTP + 6-O-phosphonato-beta-D-fructofuranose => H+ + UDP + 1,6-di-O-phosphonato-beta-D-fructofuranose | cytosol | 2.7.1.11 | AP027764_1_2153 or AP027764_1_4341 | -
alpha-D-Glucose 6-phosphate ketol-isomerase | 6-O-phosphonato-alpha-D-glucopyranose <=> 6-O-phosphonato-beta-D-fructofuranose | cytosol | 5.3.1.9 | AP027764_1_4239 or AP027764_1_940 | -
ATP:D-fructose-6-phosphate 1-phosphotransferase | ATP + 6-O-phosphonato-beta-D-fructofuranose => H+ + ADP + 1,6-di-O-phosphonato-beta-D-fructofuranose | cytosol | 2.7.1.11 | AP027764_1_2153 or AP027764_1_4341 | -
CTP:Sedoheptulose 7-phosphate 1-phosphotransferase | CTP + Sedoheptulose7-phosphate => H+ + CDP + Sedoheptulose 1,7-bisphosphate | cytosol | 2.7.1.11 | AP027764_1_2153 or AP027764_1_4341 | -
CTP:D-Tagatose 6-phosphate 1-phosphotransferase | CTP + D-Tagatose 6-phosphate => H+ + CDP + D-Tagatose 1,6-biphosphate | cytosol | 2.7.1.11 | AP027764_1_2153 or AP027764_1_4341 | -
UTP:pyruvate 2-O-phosphotransferase | H+ + UDP + Phosphoenolpyruvate => Pyruvate + UTP | cytosol | 2.7.1.40 | AP027764_1_2023 or AP027764_1_2199 | -
UTP:Sedoheptulose 7-phosphate 1-phosphotransferase | UTP + Sedoheptulose7-phosphate => H+ + UDP + Sedoheptulose 1,7-bisphosphate | cytosol | 2.7.1.11 | AP027764_1_2153 or AP027764_1_4341 | -
UTP:D-Tagatose 6-phosphate 1-phosphotransferase | UTP + D-Tagatose 6-phosphate => H+ + UDP + D-Tagatose 1,6-biphosphate | cytosol | 2.7.1.11 | AP027764_1_2153 or AP027764_1_4341 | -
dATP:pyruvate 2-O-phosphotransferase | H+ + Phosphoenolpyruvate + dADP => Pyruvate + dATP | cytosol | 2.7.1.40 | AP027764_1_2023 or AP027764_1_2199 | -
dGTP:pyruvate 2-O-phosphotransferase | H+ + Phosphoenolpyruvate + dGDP => Pyruvate + dGTP | cytosol | 2.7.1.40 | AP027764_1_2023 or AP027764_1_2199 | -
NTP:pyruvate O2-phosphotransferase | H+ + Phosphoenolpyruvate + NDP => Pyruvate + NTP | cytosol | 2.7.1.40 | AP027764_1_2023 or AP027764_1_2199 | -
ATP:Sedoheptulose 7-phosphate 1-phosphotransferase | ATP + Sedoheptulose7-phosphate => H+ + ADP + Sedoheptulose 1,7-bisphosphate | cytosol | 2.7.1.11 | AP027764_1_2153 or AP027764_1_4341 | -
alpha-D-Glucose 6-phosphate ketol-isomerase | D-glucose-6-phosphate <=> beta-D-Glucose 6-phosphate | cytosol | 5.3.1.9 | AP027764_1_4239 or AP027764_1_940 | -
ATP:D-tagatose-6-phosphate 1-phosphotransferase | ATP + D-Tagatose 6-phosphate => H+ + ADP + D-Tagatose 1,6-biphosphate | cytosol | 2.7.1.11 | AP027764_1_2153 or AP027764_1_4341 | -
3-Phospho-D-erythronate hydro-lyase | 3-Phospho-D-erythronate <=> H2O + Phosphoenol-4-deoxy-3-tetrulosonate | cytosol | 4.2.1.11 | AP027764_1_1006 | -

Genes: AP027764_1_2173, AP027764_1_2023, AP027764_1_2199, AP027764_1_1006, AP027764_1_2153, AP027764_1_4341, AP027764_1_3067, AP027764_1_3432, AP027764_1_4031, AP027764_1_4332, AP027764_1_837, AP027764_1_4239, AP027764_1_940, AP027764_1_4338, AP027764_1_2098, AP027764_1_2477, AP027764_1_840, AP027764_1_1706, AP027764_1_1707, AP027764_1_507, AP027764_1_626, AP027764_1_842, AP027764_1_841, AP027764_1_3078, AP027764_1_108

Subsystem: glycolysis I (from glucose 6-phosphate)